# Cardiolipin Biosynthesis CL(a-13:0/i-16:0/i-12:0/i-17:0) (SMP0046663, PW047569)

Organism: Homo sapiens
Category: Disease

## Description
Cardiolipin (CL) is an important component of the inner mitochondrial membrane where it constitutes about 20% of the total lipid composition. It is essential for the optimal function of numerous enzymes that are involved in mitochondrial energy metabolism. (Wikipedia) Cardiolipin biosynthesis occurs mainly in the mitochondria, but there also exists an alternative synthesis route for CDP-diacylglycerol that takes place in the endoplasmic reticulum. This second route may supplement this pathway. All membrane-localized enzymes are coloured dark green in the image. First, dihydroxyacetone phosphate (or glycerone phosphate) from glycolysis is used by the cytosolic enzyme glycerol-3-phosphate dehydrogenase [NAD(+)] to synthesize sn-glycerol 3-phosphate. Second, the mitochondrial outer membrane enzyme glycerol-3-phosphate acyltransferase esterifies an acyl-group to the sn-1 position of sn-glycerol 3-phosphate to form 1-acyl-sn-glycerol 3-phosphate (lysophosphatidic acid or LPA). Third, the enzyme 1-acyl-sn-glycerol-3-phosphate acyltransferase converts LPA into phosphatidic acid (PA or 1,2-diacyl-sn-glycerol 3-phosphate) by esterifying an acyl-group to the sn-2 position of the glycerol backbone. PA is then transferred to the inner mitochondrial membrane to continue cardiolipin synthesis. Fourth, magnesium-dependent phosphatidate cytidylyltransferase catalyzes the conversion of PA into CDP-diacylglycerol. Fifth, CDP-diacylglycerol--glycerol-3-phosphate 3-phosphatidyltransferase synthesizes phosphatidylglycerophosphate (PGP). Sixth, phosphatidylglycerophosphatase and protein-tyrosine phosphatase dephosphorylates PGP to form phosphatidylglycerol (PG). Last, cardiolipin synthase catalyzes the synthesis of cardiolipin by transferring a phosphatidyl group from a second CDP-diacylglycerol to PG. It requires a divalent metal cation cofactor. Newly synthesized cardiolipins undergo remodeling, a process carried out by the enzyme tafazzin. A mutated tafazzin gene disrupts this post-synthetic remodeling and causes Barth syndrome (BTHS), an X-linked human disease (PMID: 16973164). BTHS patients seem to lack acyl specificity and consequently, many potential cardiolipin species can exist (PMID: 16226238).

## Proteins
Phosphatidate cytidylyltransferase 2 (CDS2, O95674); Cardiolipin synthase (CRLS1, Q9UJA2); CDP-diacylglycerol--glycerol-3-phosphate 3-phosphatidyltransferase, mitochondrial (PGS1, Q32NB8); Glycerol-3-phosphate acyltransferase 1, mitochondrial (GPAM, Q9HCL2); Glycerol-3-phosphate dehydrogenase [NAD(+)], cytoplasmic (GPD1, P21695); Phosphatidylglycerophosphatase and protein-tyrosine phosphatase 1 (PTPMT1, Q8WUK0); 1-acyl-sn-glycerol-3-phosphate acyltransferase epsilon (AGPAT5, Q9NUQ2)

## Metabolites
Anteisotridecanoyl-CoA; CDP-DG(a-13:0/i-16:0); CDP-DG(i-12:0/i-17:0); CL(a-13:0/i-16:0/i-12:0/i-17:0); Coenzyme A; Cytidine monophosphate; Cytidine triphosphate; Dihydroxyacetone phosphate; Glycerol 3-phosphate; Hydrogen Ion; Isohexadecanoyl-CoA; LPA(a-13:0/0:0); NAD; NADH; PA(a-13:0/i-16:0); PG(a-13:0/i-16:0); PGP(a-13:0/i-16:0); Phosphate; Pyrophosphate; Water

## Steps
1. NADH + Dihydroxyacetone phosphate + Hydrogen Ion => NAD + Glycerol 3-phosphate; enzyme: Glycerol-3-phosphate dehydrogenase [NAD(+)], cytoplasmic (GPD1)
2. Anteisotridecanoyl-CoA + Glycerol 3-phosphate => Coenzyme A + LPA(a-13:0/0:0); enzyme: Glycerol-3-phosphate acyltransferase 1, mitochondrial (GPAM)
3. Isohexadecanoyl-CoA + LPA(a-13:0/0:0) => Coenzyme A + PA(a-13:0/i-16:0); enzyme: 1-acyl-sn-glycerol-3-phosphate acyltransferase epsilon (AGPAT5)
4. Cytidine triphosphate + PA(a-13:0/i-16:0) => CDP-DG(a-13:0/i-16:0) + Pyrophosphate; enzyme: Phosphatidate cytidylyltransferase 2 (CDS2); EC 2.7.7.41
5. CDP-DG(a-13:0/i-16:0) + Glycerol 3-phosphate => Cytidine monophosphate + PGP(a-13:0/i-16:0); enzyme: CDP-diacylglycerol--glycerol-3-phosphate 3-phosphatidyltransferase, mitochondrial (PGS1); EC 2.7.8.5
6. Water + PGP(a-13:0/i-16:0) => Phosphate + PG(a-13:0/i-16:0); enzyme: Phosphatidylglycerophosphatase and protein-tyrosine phosphatase 1 (PTPMT1)
7. CDP-DG(i-12:0/i-17:0) + PG(a-13:0/i-16:0) => Cytidine monophosphate + CL(a-13:0/i-16:0/i-12:0/i-17:0); enzyme: Cardiolipin synthase (CRLS1)

## Linked pathways
Glycolysis via Dihydroxyacetone phosphate

## References
PMID 16678169, PMID 21173190, PMID 22409430, PMID 18238778, PMID 16460752, PMID 24549054, PMID 7772607, PMID 14702039, PMID 17974005